Nucleotide metabolism - Borreliella afzelii HLJ01
KEGG pathway bafh01232
Organism: Borreliella afzelii HLJ01 (Prokaryotes > Bacteria > Spirochaetota > Borreliella)
Genes are placed on KEGG's reference pathway by orthology. The organism may not use every step.
Class: Pathway map

## Pyrimidine ribonucleotide biosynthesis, UMP => UDP/UTP,CDP/CTP (module M00052, complete in this genome)
(1) UMP <=> UDP. ATP + UMP <=> ADP + UDP (R00158, EC 2.7.4.22). Catalysed by uridylate kinase: pyrH (BafHLJ01_0626).
(2) UDP <=> UTP. ATP + UDP <=> ADP + UTP (R00156, EC 2.7.4.6). Catalysed by nucleoside-diphosphate kinase: ndk (BafHLJ01_0511).
(3) UTP => CTP. ATP + UTP + Ammonia <=> ADP + Orthophosphate + CTP (R00571, EC 6.3.4.2). Catalysed by CTP synthase: pyrG (BafHLJ01_0631). Alternatively: ATP + UTP + L-Glutamine + H2O <=> ADP + Orthophosphate + CTP + L-Glutamate (R00573, EC 6.3.4.2). Catalysed by CTP synthase: pyrG.
(4) CTP <=> CDP. ATP + CDP <=> ADP + CTP (R00570, EC 2.7.4.6). Catalysed by nucleoside-diphosphate kinase: ndk.

## Deoxyribonucleotide biosynthesis, ADP/GDP/CDP/UDP => dATP/dGTP/dCTP/dUTP (module M00053, partly present)
(1) ADP => dADP. Reaction R02017. No gene is listed for this step.
(2) dADP <=> dATP. ATP + dADP <=> ADP + dATP (R01137, EC 2.7.4.6). Catalysed by nucleoside-diphosphate kinase: ndk.
(3) New starting compound: GDP => dGDP. Reaction R02019. No gene is listed for this step.
(4) dGDP <=> dGTP. ATP + dGDP <=> ADP + dGTP (R01857, EC 2.7.4.6). Catalysed by nucleoside-diphosphate kinase: ndk.
(5) New starting compound: CDP => dCDP. Reaction R02024. No gene is listed for this step.
(6) dCDP <=> dCTP. ATP + dCDP <=> ADP + dCTP (R02326, EC 2.7.4.6). Catalysed by nucleoside-diphosphate kinase: ndk.
(7) New starting compound: UDP <=> dUDP. Reaction R02018. No gene is listed for this step.
(8) dUDP <=> dUTP. ATP + dUDP <=> ADP + dUTP (R02331, EC 2.7.4.6). Catalysed by nucleoside-diphosphate kinase: ndk.

## Adenine ribonucleotide biosynthesis, IMP => ADP,ATP (module M00049, partly present)
(1) IMP => N6-(1,2-Dicarboxyethyl)-AMP. Reaction R01135. No gene is listed for this step.
(2) N6-(1,2-Dicarboxyethyl)-AMP => AMP. Reaction R01083. No gene is listed for this step.
(3) AMP <=> ADP. ATP + AMP <=> 2 ADP (R00127, EC 2.7.4.3). Catalysed by adenylate kinase: adk (BafHLJ01_0453).
(4) ADP <=> ATP. ATP + NDP <=> ADP + Nucleoside triphosphate (R00331, EC 2.7.4.6). Catalysed by nucleoside-diphosphate kinase: ndk.

## Further reactions
- dTMP => dTDP. ATP + dTMP <=> ADP + dTDP (R02094, EC 2.7.4.9). Catalysed by dTMP kinase: tmk (BafHLJ01_0873).
- dTDP <=> dTTP. ATP + dTDP <=> ADP + dTTP (R02093, EC 2.7.4.6). Catalysed by nucleoside-diphosphate kinase: ndk.
- Adenosine => Inosine. Adenosine + H2O <=> Inosine + Ammonia (R01560, EC 3.5.4.4). Catalysed by purine-nucleoside/S-methyl-5'-thioadenosine phosphorylase / adenosine deaminase: BafHLJ01_0515.
- Inosine <=> Hypoxanthine. Inosine + Orthophosphate <=> Hypoxanthine + alpha-D-Ribose 1-phosphate (R01863, EC 2.4.2.1). Catalysed by purine-nucleoside/S-methyl-5'-thioadenosine phosphorylase / adenosine deaminase: BafHLJ01_0515.
- GDP <=> GTP. ATP + GDP <=> ADP + GTP (R00330, EC 2.7.4.6). Catalysed by nucleoside-diphosphate kinase: ndk.
- Guanosine <=> Guanine. Guanosine + Orthophosphate <=> Guanine + alpha-D-Ribose 1-phosphate (R02147, EC 2.4.2.1). Catalysed by purine-nucleoside/S-methyl-5'-thioadenosine phosphorylase / adenosine deaminase: BafHLJ01_0515.
- Adenine <=> AMP. AMP + Diphosphate <=> Adenine + 5-Phospho-alpha-D-ribose 1-diphosphate (R00190, EC 2.4.2.7). Catalysed by adenine phosphoribosyltransferase: apt (BafHLJ01_0856).
- Uridine => UMP. ATP + Uridine <=> ADP + UMP (R00964, EC 2.7.1.48). Catalysed by uridine kinase: udk (BafHLJ01_0017).
- Uridine => UMP. GTP + Uridine <=> GDP + UMP (R00968, EC 2.7.1.48). Catalysed by uridine kinase: udk.
- Cytidine => CMP. ATP + Cytidine <=> ADP + CMP (R00513, EC 2.7.1.48). Catalysed by uridine kinase: udk.
- CMP <=> CDP. ATP + CMP <=> ADP + CDP (R00512, EC 2.7.4.25). Catalysed by CMP/dCMP kinase: cmk (BafHLJ01_0133), BafHLJ01_0904.
- Cytidine => CMP. GTP + Cytidine <=> GDP + CMP (R00517, EC 2.7.1.48). Catalysed by uridine kinase: udk.
- Cytidine => Uridine. Cytidine + H2O <=> Uridine + Ammonia (R01878, EC 3.5.4.5). Catalysed by cytidine deaminase: cdd (BafHLJ01_0679).
- dUMP => dUDP. ATP + dUMP <=> ADP + dUDP (R02098, EC 2.7.4.9). Catalysed by dTMP kinase: tmk.
- Deoxyuridine => dUMP. ATP + Deoxyuridine <=> ADP + dUMP (R02099, EC 2.7.1.21). Catalysed by thymidine kinase: tdk (BafHLJ01_0871).
- dCMP <=> dCDP. ATP + dCMP <=> ADP + dCDP (R01665, EC 2.7.4.25). Catalysed by CMP/dCMP kinase: cmk, BafHLJ01_0904.
- Deoxycytidine => Deoxyuridine. Deoxycytidine + H2O <=> Deoxyuridine + Ammonia (R02485, EC 3.5.4.5). Catalysed by cytidine deaminase: cdd.
- Thymidine => dTMP. ATP + Thymidine <=> ADP + dTMP (R01567, EC 2.7.1.21). Catalysed by thymidine kinase: tdk.
- Adenosine <=> Adenine. Adenosine + Orthophosphate <=> Adenine + alpha-D-Ribose 1-phosphate (R01561, EC 2.4.2.1). Catalysed by purine-nucleoside/S-methyl-5'-thioadenosine phosphorylase / adenosine deaminase: BafHLJ01_0515.
- XTP => Xanthosine 5'-phosphate. XTP + H2O <=> Xanthosine 5'-phosphate + Diphosphate (R02720, EC 3.6.1.66). Catalysed by XTP/dITP diphosphohydrolase: BafHLJ01_0267.
- dIDP <=> dITP. ATP + dIDP <=> ADP + dITP (R03530, EC 2.7.4.6). Catalysed by nucleoside-diphosphate kinase: ndk.
- dITP => 2'-Deoxyinosine 5'-phosphate. dITP + H2O <=> 2'-Deoxyinosine 5'-phosphate + Diphosphate (R03531, EC 3.6.1.66). Catalysed by XTP/dITP diphosphohydrolase: BafHLJ01_0267.
- IDP <=> ITP. ATP + IDP <=> ADP + ITP (R00722, EC 2.7.4.6). Catalysed by nucleoside-diphosphate kinase: ndk.
- dAMP <=> dADP. ATP + dAMP <=> ADP + dADP (R01547, EC 2.7.4.3). Catalysed by adenylate kinase: adk.

## Modules complete in this genome
- Pyrimidine ribonucleotide biosynthesis, UMP => UDP/UTP,CDP/CTP (M00052)
